AGORA2 Enterococcus faecium E1590: genome-scale metabolic model of Enterococcus faecium E1590 (version 2.01)
AGORA2 reconstructs the metabolism of human-associated microbes: drafts from KBase/ModelSEED refined with the DEMETER pipeline (Heinken et al. 2023, PMID 36658342).

The model has 1092 reactions, 963 metabolites and 785 genes. Metabolites by compartment: cytosol 813, extracellular space 150.

Subsystems (reactions, genes):
- Exchange/demand reaction: 163, 114
- Transport, extracellular: 158, 201
- Glycerophospholipid metabolism: 112, 20
- Fatty acid synthesis: 101, 6
- Cell wall biosynthesis: 63, 26
- Nucleotide interconversion: 57, 32
- Glycolysis/gluconeogenesis: 29, 40
- Pentose phosphate pathway: 24, 23
- Pyrimidine synthesis: 22, 15
- Ubiquinone and other terpenoid-quinone biosynthesis: 19, 3
- Pyruvate metabolism: 19, 21
- Peptide metabolism: 18, 3
- Methionine and cysteine metabolism: 13, 17
- Arginine and proline metabolism: 12, 12
- Pentose and glucuronate interconversions: 12, 14
- Terpenoid backbone biosynthesis: 12, 5
- Fructose and mannose metabolism: 12, 15
- Aminosugar metabolism: 11, 10
- Purine synthesis: 11, 12
- Phenylalanine metabolism: 11, 14
- Folate metabolism: 11, 12
- Galactose metabolism: 10, 12
- Starch and sucrose metabolism: 10, 12
- NAD metabolism: 10, 8
- CoA synthesis: 9, 11
- Plant polysaccharide degradation: 8, 8
- Glycine, serine, alanine, and threonine metabolism: 8, 8
- Lysine metabolism: 7, 7
- Purine catabolism: 7, 6
- Valine, leucine, and isoleucine metabolism: 7, 4
- Pyrimidine catabolism: 7, 7
- Vitamin B12 metabolism: 6, 0
- Alanine and aspartate metabolism: 6, 8
- Glutamate metabolism: 6, 6
- Reactions with no subsystem: 6, 6
- Citric acid cycle: 6, 10
- Tyrosine metabolism: 5, 8
- Squalene and cholesterol synthesis: 5, 5
- Thiamine metabolism: 5, 7
- Propanoate metabolism: 4, 4
- Nucleotide salvage pathway: 4, 4
- Glutathione metabolism: 4, 5
- Drug metabolism: 4, 3
- Cholesterol metabolism: 4, 4
- Vitamin B6 metabolism: 4, 5
- Vitamin B2 metabolism: 4, 6
- Bile acid metabolism: 4, 2
- Fatty acid oxidation: 3, 5
- Ascorbate and aldarate metabolism: 3, 3
- Glyoxylate and dicarboxylate metabolism: 3, 3
- Inositol phosphate metabolism: 3, 1
- ROS detoxification: 3, 4
- Benzoate degradation: 2, 2
- Butanoate metabolism: 2, 1
- Nucleotide sugar metabolism: 2, 3
- Urea cycle: 2, 1
- Lipopolysaccharide biosynthesis: 2, 2
- Others: 2, 5
- Unassigned: 2, 6
- Phosphonate and phosphinate metabolism: 1, 1
- Biotin metabolism: 1, 3
- Heme synthesis: 1, 1
- Heparan sulfate degradation: 1, 3
- tRNA Charging: 1, 1
- Miscellaneous: 1, 0
- Histidine metabolism: 1, 2
- Selenoamino acid metabolism: 1, 1
- Biosynthesis of siderophore group nonribosomal peptides: 1, 1
- Aminophosphonate metabolism: 1, 1
- Oxidative phosphorylation: 1, 1
- Lipoate metabolism: 1, 1
- Sulfur metabolism: 1, 2